Path2Models BMID000000141007: Aminoacyl-tRNA biosynthesis
Organism: Bradyrhizobium sp. (strain ORS278)
23 reactions and 35 genes.
The model assigns no subsystems; reactions are grouped by the KEGG pathway of their KEGG reaction, so a group may be only a fragment of its pathway. Arrows are two-way because the pipeline did not curate directions.

reaction | equation | compartment | EC | gene rule | PMID
MNXR55425_i: 10-Formyltetrahydrofolate:L-methionyl-tRNA N-formyltransferase | (6S)-5,6,7,8-tetrahydrofolate + N-formylmethionyl-tRNA(fMet) <-> 10-formyltetrahydrofolate(2-) + Met-tRNA(Met) | intracellular | 2.1.2.9 | BRADO0771 or BRADO3974 | -
MNXR48613_i: L-Methionine:tRNAMet ligase (AMP-forming) | H(+) + diphosphate(3-) + AMP + Met-tRNA(Met) <-> ATP + L-methionine zwitterion + tRNA(Met) | intracellular | 6.1.1.10 | BRADO3829 | -
MNXR55176_i: L-Cysteine:tRNA(Cys) ligase (AMP-forming) | H(+) + ATP + L-cysteine zwitterion + tRNA(Cys) <-> diphosphate(3-) + AMP + L-cysteinyl-tRNA(Cys) | intracellular | 6.1.1.16 | BRADO4699 | -
MNXR48752_i: L-glutamate:tRNA(Glu) ligase (AMP-forming) | ATP + L-glutamate + tRNA(Glu) <-> diphosphate(3-) + AMP + L-glutamyl-tRNA(Glu) | intracellular | 6.1.1.17, 6.1.1.24 | BRADO4125 | -
MNXR59559_i: Glu-tRNA(Gln):L-glutamine amido-ligase(ADP-forming) | H2O + ATP + L-glutamine zwitterion + L-glutamyl-tRNA(Glu) <-> 2 H(+) + ADP + L-glutamate + Gln-tRNA(Gln) + phosphate | intracellular | 6.3.5.7 | BRADO0868 or BRADO0908 or BRADO2587 or BRADO2916 or BRADO4401 or BRADO4486 or BRADO4489 or BRADO4491 or BRADO6818 | -
MNXR35885_i: L-Glutamine:tRNA(Gln) ligase (AMP-forming) | H(+) + diphosphate(3-) + AMP + Gln-tRNA(Gln) <-> ATP + L-glutamine zwitterion + tRNA(Gln) | intracellular | 6.1.1.18 | BRADO4124 | -
MNXR36000_i: Asp-tRNA(Asn):L-glutamine amido-ligase (ADP-forming) | H2O + ATP + L-glutamine zwitterion + L-aspartyl-tRNA(Asn) <-> 2 H(+) + ADP + L-glutamate + Asn-tRNA(Asn) + phosphate | intracellular | 6.3.5.6 | BRADO0868 or BRADO0908 or BRADO2587 or BRADO2916 or BRADO4401 or BRADO4486 or BRADO4489 or BRADO4491 or BRADO6818 | -
MNXR48610_i: L-Isoleucine:tRNA(Ile) ligase (AMP-forming) | H(+) + diphosphate(3-) + AMP + L-isoleucyl-tRNA(Ile) <-> L-isoleucine zwitterion + ATP + tRNA(Ile) | intracellular | 6.1.1.5 | BRADO6067 | -
MNXR48609_i: L-Histidine:tRNA(His) ligase (AMP-forming) | H(+) + diphosphate(3-) + AMP + L-histidyl-tRNA(His) <-> L-histidine zwitterion + ATP + tRNA(His) | intracellular | 6.1.1.21 | BRADO6038 | -
MNXR48614_i: L-Phenylalanine:tRNA(Ala) ligase (AMP-forming) | H(+) + diphosphate(3-) + AMP + L-phenylalanyl-tRNA(Phe) <-> ATP + tRNA(Phe) + L-phenylalanine | intracellular | 6.1.1.20 | BRADO0139 or BRADO0141 | -
MNXR48603_i: L-Arginine:tRNA(Arg) ligase (AMP-forming) | 2 H(+) + diphosphate(3-) + AMP + Arg-tRNA(Arg) <-> ATP + L-argininium(1+) + tRNA(Arg) | intracellular | 6.1.1.19 | BRADO4052 | -
MNXR48608_i: glycine:tRNA(Gly) ligase (AMP-forming) | H(+) + diphosphate(3-) + AMP + glycyl-tRNA(Gly) <-> glycine + ATP + tRNA(Gly) | intracellular | 6.1.1.14 | BRADO2029 or BRADO2031 | -
MNXR55086_i: L-Aspartate:tRNA(Asp) ligase (AMP-forming) | ATP + L-aspartate(1-) + tRNA(Asp) <-> diphosphate(3-) + AMP + L-aspartyl-tRNA(Asn) | intracellular | 6.1.1.12, 6.1.1.23 | BRADO3359 | -
MNXR48615_i: L-Serine:tRNA(Ser) ligase (AMP-forming) | H(+) + diphosphate(3-) + AMP + L-seryl-tRNA(Ser) <-> ATP + L-serine + tRNA(Ser) | intracellular | 6.1.1.11 | BRADO4044 | -
MNXR60695_i: L-serine:tRNASec ligase (AMP-forming) | H(+) + ATP + L-serine + tRNA(Sec) <-> diphosphate(3-) + AMP + L-seryl-tRNA(Sec) | intracellular | 6.1.1.11 | BRADO4044 | -
MNXR50045_i: L-Valine:tRNAVal ligase (AMP-forming) | H(+) + diphosphate(3-) + AMP + L-valyl-tRNA(Val) <-> L-valine zwitterion + ATP + tRNA(Val) | intracellular | 6.1.1.9 | BRADO3881 | -
MNXR39686_i: L-Alanine:tRNA(Ala) ligase (AMP-forming) | H(+) + diphosphate(3-) + AMP + Ala-tRNA(Ala) <-> ATP + L-alanine zwitterion + tRNA(Ala) | intracellular | 6.1.1.7 | BRADO4981 or BRADO5229 | -
MNXR55679_i: L-Lysine:tRNALys ligase (AMP-forming) | H(+) + ATP + L-lysinium(1+) + MNXM95609 <-> diphosphate(3-) + AMP + L-lysyl-tRNA(Lys) | intracellular | 6.1.1.6 | BRADO3587 or BRADO6745 | -
MNXR48611_i: L-Leucine:tRNA(Leu) ligase (AMP-forming) | H(+) + diphosphate(3-) + AMP + Leu-tRNA(Leu) <-> L-leucine zwitterion + ATP + tRNA(Leu) | intracellular | 6.1.1.4 | BRADO0189 | -
MNXR48616_i: L-Threonine:tRNA(Thr) ligase (AMP-forming) | H(+) + diphosphate(3-) + AMP + L-threonyl-tRNA(Thr) <-> L-threonine zwitterion + ATP + tRNA(Thr) | intracellular | 6.1.1.3 | BRADO2971 or BRADO3294 | -
MNXR48617_i: L-Tryptophan -tRNA(Trp) ligase (AMP-forming) | H(+) + diphosphate(3-) + AMP + L-tryptophyl-tRNA(Trp) <-> ATP + tRNA(Trp) + L-tryptophan zwitterion | intracellular | 6.1.1.2 | BRADO0033 | -
MNXR39679_i: L-Tyrosine:tRNA(Tyr) ligase (AMP-forming) | H(+) + diphosphate(3-) + AMP + L-tyrosyl-tRNA(Tyr) <-> ATP + L-tyrosine zwitterion + tRNA(Tyr) | intracellular | 6.1.1.1 | BRADO3532 | -
MNXR39691_i: L-proline:tRNA(Pro) ligase (AMP-forming) | H(+) + diphosphate(3-) + AMP + L-prolyl-tRNA(Pro) <-> L-proline + ATP + tRNA(Pro) | intracellular | 6.1.1.15 | BRADO4154 | -